# Biosynthesis of secondary metabolites - Neisseria subflava (part 1 of 2)
KEGG pathway nsf01110
Organism: Neisseria subflava (Prokaryotes > Bacteria > Betaproteobacteria > Neisseria)
Projected from a reference pathway through KEGG orthologs, so not all of it need apply to this organism.
Class: Pathway map

Valine/isoleucine biosynthesis, pyruvate => valine / 2-oxobutanoate => isoleucine (module M00019, complete in this genome)
1. Pyruvate <=> (S)-2-Acetolactate. (S)-2-Acetolactate + CO2 <=> 2 Pyruvate (R00226, EC 2.2.1.6). Catalysed by acetolactate synthase I/II/III large subunit: ilvB (FAH66_06725); acetolactate synthase I/III small subunit: ilvN (FAH66_06730).
2. (S)-2-Acetolactate <=> 3-Hydroxy-3-methyl-2-oxobutanoic acid (R05071, EC 1.1.1.86). Catalysed by ketol-acid reductoisomerase: ilvC (FAH66_06740).
3. 3-Hydroxy-3-methyl-2-oxobutanoic acid <=> (R)-2,3-Dihydroxy-3-methylbutanoate. (R)-2,3-Dihydroxy-3-methylbutanoate + NADP+ <=> 3-Hydroxy-3-methyl-2-oxobutanoic acid + NADPH + H+ (R04440, EC 1.1.1.86). Catalysed by ketol-acid reductoisomerase: ilvC.
Alternative to steps 2-3: (S)-2-Acetolactate => (R)-2,3-Dihydroxy-3-methylbutanoate. (R)-2,3-Dihydroxy-3-methylbutanoate + NADP+ <=> (S)-2-Acetolactate + NADPH + H+ (R04439, EC 1.1.1.86). Catalysed by ketol-acid reductoisomerase: ilvC.
4. (R)-2,3-Dihydroxy-3-methylbutanoate <=> 3-Methyl-2-oxobutanoic acid. (R)-2,3-Dihydroxy-3-methylbutanoate <=> 3-Methyl-2-oxobutanoic acid + H2O (R04441, EC 4.2.1.9). Catalysed by dihydroxy-acid dehydratase: ilvD (FAH66_03250).
5. 3-Methyl-2-oxobutanoic acid <=> L-Valine. L-Valine + 2-Oxoglutarate <=> 3-Methyl-2-oxobutanoic acid + L-Glutamate (R01214, EC 2.6.1.42). Catalysed by branched-chain amino acid aminotransferase: ilvE (FAH66_01060).
6. New starting compound: 2-Oxobutanoate <=> (S)-2-Aceto-2-hydroxybutanoate. Pyruvate + 2-Oxobutanoate <=> (S)-2-Aceto-2-hydroxybutanoate + CO2 (R08648, EC 2.2.1.6). Catalysed by acetolactate synthase I/II/III large subunit: ilvB; acetolactate synthase I/III small subunit: ilvN.
7. (S)-2-Aceto-2-hydroxybutanoate <=> (R)-3-Hydroxy-3-methyl-2-oxopentanoate (R05069, EC 1.1.1.86). Catalysed by ketol-acid reductoisomerase: ilvC.
8. (R)-3-Hydroxy-3-methyl-2-oxopentanoate <=> (R)-2,3-Dihydroxy-3-methylpentanoate. (R)-2,3-Dihydroxy-3-methylpentanoate + NADP+ <=> (R)-3-Hydroxy-3-methyl-2-oxopentanoate + NADPH + H+ (R05068, EC 1.1.1.86). Catalysed by ketol-acid reductoisomerase: ilvC.
9. (R)-2,3-Dihydroxy-3-methylpentanoate <=> (S)-3-Methyl-2-oxopentanoic acid. (R)-2,3-Dihydroxy-3-methylpentanoate <=> (S)-3-Methyl-2-oxopentanoic acid + H2O (R05070, EC 4.2.1.9). Catalysed by dihydroxy-acid dehydratase: ilvD.
10. (S)-3-Methyl-2-oxopentanoic acid <=> L-Isoleucine. L-Isoleucine + 2-Oxoglutarate <=> (S)-3-Methyl-2-oxopentanoic acid + L-Glutamate (R02199, EC 2.6.1.42). Catalysed by branched-chain amino acid aminotransferase: ilvE.

Histidine biosynthesis, PRPP => histidine (module M00026, complete in this genome)
1. 5-Phospho-alpha-D-ribose 1-diphosphate <=> 1-(5-Phospho-D-ribosyl)-ATP. 1-(5-Phospho-D-ribosyl)-ATP + Diphosphate <=> ATP + 5-Phospho-alpha-D-ribose 1-diphosphate (R01071, EC 2.4.2.17). Catalysed by ATP phosphoribosyltransferase: FAH66_06710; ATP phosphoribosyltransferase regulatory subunit: FAH66_03365.
2. 1-(5-Phospho-D-ribosyl)-ATP <=> Phosphoribosyl-AMP. 1-(5-Phospho-D-ribosyl)-ATP + H2O <=> Phosphoribosyl-AMP + Diphosphate (R04035, EC 3.6.1.31). Catalysed by phosphoribosyl-ATP pyrophosphohydrolase: FAH66_00705.
3. Phosphoribosyl-AMP <=> 5-(5-Phospho-D-ribosylaminoformimino)-1-(5-phosphoribosyl)-imidazole-4-carboxamide. Phosphoribosyl-AMP + H2O <=> 5-(5-Phospho-D-ribosylaminoformimino)-1-(5-phosphoribosyl)-imidazole-4-carboxamide (R04037, EC 3.5.4.19). Catalysed by phosphoribosyl-AMP cyclohydrolase: hisI (FAH66_00700).
4. 5-(5-Phospho-D-ribosylaminoformimino)-1-(5-phosphoribosyl)-imidazole-4-carboxamide <=> N-(5'-Phospho-D-1'-ribulosylformimino)-5-amino-1-(5''-phospho-D-ribosyl)-4-imidazolecarboxamide (R04640, EC 5.3.1.16). Catalysed by phosphoribosylformimino-5-aminoimidazole carboxamide ribotide isomerase: hisA (FAH66_00685).
5. N-(5'-Phospho-D-1'-ribulosylformimino)-5-amino-1-(5''-phospho-D-ribosyl)-4-imidazolecarboxamide <=> D-erythro-1-(Imidazol-4-yl)glycerol 3-phosphate. N-(5'-Phospho-D-1'-ribulosylformimino)-5-amino-1-(5''-phospho-D-ribosyl)-4-imidazolecarboxamide + L-Glutamine <=> D-erythro-1-(Imidazol-4-yl)glycerol 3-phosphate + 1-(5'-Phosphoribosyl)-5-amino-4-imidazolecarboxamide + L-Glutamate (R04558, EC 4.3.2.10). Catalysed by imidazole glycerol-phosphate synthase subunit HisF: hisF (FAH66_00695); imidazole glycerol-phosphate synthase subunit HisH: hisH (FAH66_00680).
6. D-erythro-1-(Imidazol-4-yl)glycerol 3-phosphate <=> 3-(Imidazol-4-yl)-2-oxopropyl phosphate. D-erythro-1-(Imidazol-4-yl)glycerol 3-phosphate <=> 3-(Imidazol-4-yl)-2-oxopropyl phosphate + H2O (R03457, EC 4.2.1.19). Catalysed by imidazoleglycerol-phosphate dehydratase: hisB (FAH66_00675).
7. 3-(Imidazol-4-yl)-2-oxopropyl phosphate <=> L-Histidinol phosphate. L-Histidinol phosphate + 2-Oxoglutarate <=> 3-(Imidazol-4-yl)-2-oxopropyl phosphate + L-Glutamate (R03243, EC 2.6.1.9). Catalysed by histidinol-phosphate aminotransferase: FAH66_00670.
8. L-Histidinol phosphate <=> L-Histidinol. L-Histidinol phosphate + H2O <=> L-Histidinol + Orthophosphate (R03013, EC 3.1.3.15). Catalysed by histidinol-phosphatase: FAH66_05255.
9. L-Histidinol <=> L-Histidinal. L-Histidinol + NAD+ <=> L-Histidinal + NADH + H+ (R03012, EC 1.1.1.23). Catalysed by histidinol dehydrogenase: hisD (FAH66_06700).
10. L-Histidinal <=> L-Histidine. L-Histidinal + H2O + NAD+ <=> L-Histidine + NADH + H+ (R01163, EC 1.1.1.23). Catalysed by histidinol dehydrogenase: hisD.

Heme biosynthesis, plants and bacteria, glutamate => heme (module M00121, complete in this genome)
1. L-Glutamate <=> L-Glutamyl-tRNA(Glu). tRNA(Glu) + L-Glutamate + ATP <=> L-Glutamyl-tRNA(Glu) + Diphosphate + AMP (R05578, EC 6.1.1.17). Catalysed by glutamyl-tRNA synthetase: FAH66_09485.
2. L-Glutamyl-tRNA(Glu) <=> (S)-4-Amino-5-oxopentanoate. L-Glutamyl-tRNA(Glu) + NADPH + H+ <=> (S)-4-Amino-5-oxopentanoate + tRNA(Glu) + NADP+ (R04109, EC 1.2.1.70). Catalysed by glutamyl-tRNA reductase: FAH66_00885.
3. (S)-4-Amino-5-oxopentanoate <=> 5-Aminolevulinate. 5-Aminolevulinate <=> (S)-4-Amino-5-oxopentanoate (R02272, EC 5.4.3.8). Catalysed by glutamate-1-semialdehyde 2,1-aminomutase: hemL (FAH66_00235).
4. 5-Aminolevulinate <=> Porphobilinogen. 2 5-Aminolevulinate <=> Porphobilinogen + 2 H2O (R00036, EC 4.2.1.24). Catalysed by porphobilinogen synthase: hemB (FAH66_04515).
5. Porphobilinogen <=> Hydroxymethylbilane. 4 Porphobilinogen + H2O <=> Hydroxymethylbilane + 4 Ammonia (R00084, EC 2.5.1.61). Catalysed by hydroxymethylbilane synthase: hemC (FAH66_00855).
6. Hydroxymethylbilane <=> Uroporphyrinogen III. Hydroxymethylbilane <=> Uroporphyrinogen III + H2O (R03165, EC 4.2.1.75). Catalysed by uroporphyrinogen III methyltransferase / synthase: FAH66_03085.
7. Uroporphyrinogen III <=> Coproporphyrinogen III. Uroporphyrinogen III <=> Coproporphyrinogen III + 4 CO2 (R03197, EC 4.1.1.37). Catalysed by uroporphyrinogen decarboxylase: FAH66_03075.
8. Coproporphyrinogen III <=> Protoporphyrinogen IX. Coproporphyrinogen III + Oxygen <=> Protoporphyrinogen IX + 2 CO2 + 2 H2O (R03220, EC 1.3.3.3). Catalysed by coproporphyrinogen III oxidase: hemF (FAH66_03555). Alternatively: Coproporphyrinogen III + 2 S-Adenosyl-L-methionine <=> Protoporphyrinogen IX + 2 CO2 + 2 L-Methionine + 2 5'-Deoxyadenosine (R06895, EC 1.3.98.3). Catalysed by oxygen-independent coproporphyrinogen III oxidase: hemN (FAH66_00585).
9. Protoporphyrinogen IX => Protoporphyrin. Protoporphyrinogen IX + 3 Acceptor <=> Protoporphyrin + 3 Reduced acceptor (R12605, EC 1.3.99.-). Catalysed by protoporphyrinogen IX oxidase: FAH66_10340.
10. Protoporphyrin <=> Heme. Protoporphyrin + Fe2+ <=> Heme + 2 H+ (R00310, EC 4.98.1.1). Catalysed by protoporphyrin/coproporphyrin ferrochelatase: FAH66_02115.

Siroheme biosynthesis, glutamyl-tRNA => siroheme (module M00846, complete in this genome)
1. L-Glutamyl-tRNA(Glu) <=> (S)-4-Amino-5-oxopentanoate. Reaction R04109 (FAH66_00885), as in step 2 of module M00121.
2. (S)-4-Amino-5-oxopentanoate <=> 5-Aminolevulinate. Reaction R02272 (hemL), as in step 3 of module M00121.
3. 5-Aminolevulinate <=> Porphobilinogen. Reaction R00036 (hemB), as in step 4 of module M00121.
4. Porphobilinogen <=> Hydroxymethylbilane. Reaction R00084 (hemC), as in step 5 of module M00121.
5. Hydroxymethylbilane <=> Uroporphyrinogen III. Reaction R03165 (FAH66_03085), as in step 6 of module M00121.
6. Uroporphyrinogen III <=> Precorrin 2. 2 S-Adenosyl-L-methionine + Uroporphyrinogen III <=> 2 S-Adenosyl-L-homocysteine + Precorrin 2 (R03194, EC 2.1.1.107). Catalysed by uroporphyrin-III C-methyltransferase / precorrin-2 dehydrogenase / sirohydrochlorin ferrochelatase: cobA (FAH66_09835); uroporphyrinogen III methyltransferase / synthase: FAH66_03085.
7. Precorrin 2 <=> Sirohydrochlorin. Precorrin 2 + NAD+ <=> Sirohydrochlorin + NADH + H+ (R03947, EC 1.3.1.76). Catalysed by uroporphyrin-III C-methyltransferase / precorrin-2 dehydrogenase / sirohydrochlorin ferrochelatase: cobA.
8. Sirohydrochlorin <=> Siroheme. Siroheme + 2 H+ <=> Fe2+ + Sirohydrochlorin (R02864, EC 4.99.1.4). Catalysed by uroporphyrin-III C-methyltransferase / precorrin-2 dehydrogenase / sirohydrochlorin ferrochelatase: cobA.

Ubiquinone biosynthesis, O2-independent, prokaryotes, chorismate (+ polyprenyl-PP) => ubiquinol (module M00989, complete in this genome)
1. Chorismate <=> 4-Hydroxybenzoate. 4-Hydroxybenzoate + Pyruvate <=> Chorismate (R01302, EC 4.1.3.40). Catalysed by chorismate lyase: FAH66_05850.
2. 4-Hydroxybenzoate + all-trans-Polyprenyl diphosphate <=> 4-Hydroxy-3-polyprenylbenzoate. all-trans-Polyprenyl diphosphate + 4-Hydroxybenzoate <=> 4-Hydroxy-3-polyprenylbenzoate + Diphosphate (R05000, EC 2.5.1.39). Catalysed by 4-hydroxybenzoate polyprenyltransferase: FAH66_05845.
3. 4-Hydroxy-3-polyprenylbenzoate <=> 2-Polyprenylphenol. 2-Polyprenylphenol + CO2 <=> 4-Hydroxy-3-polyprenylbenzoate (R04985, EC 4.1.1.98). Catalysed by 4-hydroxy-3-polyprenylbenzoate decarboxylase: ubiD (FAH66_01720); flavin prenyltransferase: FAH66_07925.
4. 2-Polyprenylphenol <=> 2-Polyprenyl-6-hydroxyphenol. 2-Polyprenylphenol + Prephenate + Acceptor <=> 2-Polyprenyl-6-hydroxyphenol + Phenylpyruvate + CO2 + Reduced acceptor (R13439, EC 1.97.1.15). Catalysed by 2-(all-trans-polyprenyl)phenol 6-hydroxylase (prephenate) UbiU: FAH66_04460; 2-(all-trans-polyprenyl)phenol 6-hydroxylase (prephenate) UbiV: FAH66_04455.
5. 2-Polyprenyl-6-hydroxyphenol <=> 2-Polyprenyl-6-methoxyphenol. 2-Polyprenyl-6-hydroxyphenol + S-Adenosyl-L-methionine <=> 2-Polyprenyl-6-methoxyphenol + S-Adenosyl-L-homocysteine (R08769, EC 2.1.1.222). Catalysed by 2-polyprenyl-6-hydroxyphenyl methylase / 3-demethylubiquinone-9 3-methyltransferase: ubiG (FAH66_10330).
6. 2-Polyprenyl-6-methoxyphenol <=> 2-Methoxy-6-all-trans-polyprenyl-1,4-benzoquinol. 2-Polyprenyl-6-methoxyphenol + Prephenate + Acceptor <=> 2-Methoxy-6-all-trans-polyprenyl-1,4-benzoquinol + Phenylpyruvate + CO2 + Reduced acceptor (R13440, EC 1.97.1.15). Catalysed by 2-(all-trans-polyprenyl)phenol 6-hydroxylase (prephenate) UbiU: FAH66_04460; 2-(all-trans-polyprenyl)phenol 6-hydroxylase (prephenate) UbiV: FAH66_04455.
7. 2-Methoxy-6-all-trans-polyprenyl-1,4-benzoquinol <=> 5-Methoxy-2-methyl-3-(all-trans-polyprenyl)benzene-1,4-diol. S-Adenosyl-L-methionine + 2-Methoxy-6-all-trans-polyprenyl-1,4-benzoquinol <=> S-Adenosyl-L-homocysteine + 5-Methoxy-2-methyl-3-(all-trans-polyprenyl)benzene-1,4-diol (R09737, EC 2.1.1.201). Catalysed by demethylmenaquinone methyltransferase / 2-methoxy-6-polyprenyl-1,4-benzoquinol methylase: ubiE (FAH66_03220).
8. 5-Methoxy-2-methyl-3-(all-trans-polyprenyl)benzene-1,4-diol <=> 3-Demethylubiquinol. 5-Methoxy-2-methyl-3-(all-trans-polyprenyl)benzene-1,4-diol + Prephenate + Acceptor <=> 3-Demethylubiquinol + Phenylpyruvate + CO2 + Reduced acceptor (R13441, EC 1.97.1.15). Catalysed by 2-(all-trans-polyprenyl)phenol 6-hydroxylase (prephenate) UbiU: FAH66_04460; 2-(all-trans-polyprenyl)phenol 6-hydroxylase (prephenate) UbiV: FAH66_04455.
9. 3-Demethylubiquinol <=> Ubiquinol. S-Adenosyl-L-methionine + 3-Demethylubiquinol <=> S-Adenosyl-L-homocysteine + Ubiquinol (R12657, EC 2.1.1.64). Catalysed by 2-polyprenyl-6-hydroxyphenyl methylase / 3-demethylubiquinone-9 3-methyltransferase: ubiG.

Shikimate pathway, phosphoenolpyruvate + erythrose-4P => chorismate (module M00022, complete in this genome)
1. Phosphoenolpyruvate + D-Erythrose 4-phosphate <=> 2-Dehydro-3-deoxy-D-arabino-heptonate 7-phosphate. Phosphoenolpyruvate + D-Erythrose 4-phosphate + H2O <=> 2-Dehydro-3-deoxy-D-arabino-heptonate 7-phosphate + Orthophosphate (R01826, EC 2.5.1.54). Catalysed by 3-deoxy-7-phosphoheptulonate synthase: aroG (FAH66_10005).
2. 2-Dehydro-3-deoxy-D-arabino-heptonate 7-phosphate <=> 3-Dehydroquinate. 2-Dehydro-3-deoxy-D-arabino-heptonate 7-phosphate <=> 3-Dehydroquinate + Orthophosphate (R03083, EC 4.2.3.4). Catalysed by 3-dehydroquinate synthase: aroB (FAH66_10630).
3. 3-Dehydroquinate <=> 3-Dehydroshikimate. 3-Dehydroquinate <=> 3-Dehydroshikimate + H2O (R03084, EC 4.2.1.10). Catalysed by 3-dehydroquinate dehydratase I: FAH66_03895.
4. 3-Dehydroshikimate <=> Shikimate. Shikimate + NADP+ <=> 3-Dehydroshikimate + NADPH + H+ (R02413, EC 1.1.1.25). Catalysed by shikimate dehydrogenase: aroE (FAH66_06865).
5. Shikimate <=> Shikimate 3-phosphate. ATP + Shikimate <=> ADP + Shikimate 3-phosphate (R02412, EC 2.7.1.71). Catalysed by shikimate kinase: FAH66_10625.
6. Shikimate 3-phosphate <=> 5-O-(1-Carboxyvinyl)-3-phosphoshikimate. Phosphoenolpyruvate + Shikimate 3-phosphate <=> Orthophosphate + 5-O-(1-Carboxyvinyl)-3-phosphoshikimate (R03460, EC 2.5.1.19). Catalysed by 3-phosphoshikimate 1-carboxyvinyltransferase: aroA (FAH66_03400).
7. 5-O-(1-Carboxyvinyl)-3-phosphoshikimate <=> Chorismate. 5-O-(1-Carboxyvinyl)-3-phosphoshikimate <=> Chorismate + Orthophosphate (R01714, EC 4.2.3.5). Catalysed by chorismate synthase: aroC (FAH66_00520).

Tryptophan biosynthesis, chorismate => tryptophan (module M00023, complete in this genome)
1. Chorismate <=> Anthranilate. Chorismate + Ammonia <=> Anthranilate + Pyruvate + H2O (R00985, EC 4.1.3.27). Catalysed by anthranilate synthase component I: FAH66_04970; anthranilate synthase component II: FAH66_05010. Alternatively: Chorismate + L-Glutamine <=> Anthranilate + Pyruvate + L-Glutamate (R00986, EC 4.1.3.27). Catalysed by anthranilate synthase component I: FAH66_04970; anthranilate synthase component II: FAH66_05010.
2. Anthranilate <=> N-(5-Phospho-D-ribosyl)anthranilate. N-(5-Phospho-D-ribosyl)anthranilate + Diphosphate <=> Anthranilate + 5-Phospho-alpha-D-ribose 1-diphosphate (R01073, EC 2.4.2.18). Catalysed by anthranilate phosphoribosyltransferase: trpD (FAH66_05015).
3. N-(5-Phospho-D-ribosyl)anthranilate <=> 1-(2-Carboxyphenylamino)-1-deoxy-D-ribulose 5-phosphate (R03509, EC 5.3.1.24). Catalysed by phosphoribosylanthranilate isomerase: FAH66_05885.
4. 1-(2-Carboxyphenylamino)-1-deoxy-D-ribulose 5-phosphate <=> Indoleglycerol phosphate. 1-(2-Carboxyphenylamino)-1-deoxy-D-ribulose 5-phosphate <=> Indoleglycerol phosphate + CO2 + H2O (R03508, EC 4.1.1.48). Catalysed by indole-3-glycerol phosphate synthase: trpC (FAH66_08465).
5. Indoleglycerol phosphate <=> L-Tryptophan. L-Serine + Indoleglycerol phosphate <=> L-Tryptophan + D-Glyceraldehyde 3-phosphate + H2O (R02722, EC 4.2.1.20). Catalysed by tryptophan synthase alpha chain: FAH66_02170; tryptophan synthase beta chain: trpB (FAH66_05870).

Threonine biosynthesis, aspartate => homoserine => threonine (module M00018, complete in this genome)
1. L-Aspartate <=> 4-Phospho-L-aspartate. ATP + L-Aspartate <=> ADP + 4-Phospho-L-aspartate (R00480, EC 2.7.2.4). Catalysed by aspartate kinase: FAH66_01340.
2. 4-Phospho-L-aspartate <=> L-Aspartate 4-semialdehyde. L-Aspartate 4-semialdehyde + Orthophosphate + NADP+ <=> 4-Phospho-L-aspartate + NADPH + H+ (R02291, EC 1.2.1.11). Catalysed by aspartate-semialdehyde dehydrogenase: asd (FAH66_09245).
3. L-Aspartate 4-semialdehyde <=> L-Homoserine. L-Homoserine + NAD+ <=> L-Aspartate 4-semialdehyde + NADH + H+ (R01773, EC 1.1.1.3). Catalysed by homoserine dehydrogenase: FAH66_04020. Alternatively: L-Homoserine + NADP+ <=> L-Aspartate 4-semialdehyde + NADPH + H+ (R01775, EC 1.1.1.3). Catalysed by homoserine dehydrogenase: FAH66_04020.
4. L-Homoserine <=> O-Phospho-L-homoserine. ATP + L-Homoserine <=> ADP + O-Phospho-L-homoserine (R01771, EC 2.7.1.39). Catalysed by homoserine kinase type II: thrB (FAH66_06670).
5. O-Phospho-L-homoserine <=> L-Threonine. O-Phospho-L-homoserine + H2O <=> L-Threonine + Orthophosphate (R01466, EC 4.2.3.1). Catalysed by threonine synthase: FAH66_03100.

Leucine biosynthesis, 2-oxoisovalerate => 2-oxoisocaproate (module M00432, complete in this genome)
1. 3-Methyl-2-oxobutanoic acid + Acetyl-CoA <=> alpha-Isopropylmalate. alpha-Isopropylmalate + CoA <=> Acetyl-CoA + 3-Methyl-2-oxobutanoic acid + H2O (R01213, EC 2.3.3.13). Catalysed by 2-isopropylmalate synthase: FAH66_03630.
2. alpha-Isopropylmalate <=> (2R,3S)-3-Isopropylmalate. alpha-Isopropylmalate <=> 2-Isopropylmaleate + H2O (R03968, EC 4.2.1.33). Catalysed by 3-isopropylmalate/(R)-2-methylmalate dehydratase large subunit: leuC (FAH66_03865); 3-isopropylmalate/(R)-2-methylmalate dehydratase small subunit: leuD (FAH66_03850). Then: (2R,3S)-3-Isopropylmalate <=> 2-Isopropylmaleate + H2O (R04001, EC 4.2.1.33). Catalysed by 3-isopropylmalate/(R)-2-methylmalate dehydratase large subunit: leuC; 3-isopropylmalate/(R)-2-methylmalate dehydratase small subunit: leuD.
3. (2R,3S)-3-Isopropylmalate => 4-Methyl-2-oxopentanoate. (2R,3S)-3-Isopropylmalate + NAD+ <=> (2S)-2-Isopropyl-3-oxosuccinate + NADH + H+ (R04426, EC 1.1.1.85). Catalysed by 3-isopropylmalate dehydrogenase: leuB (FAH66_03830). Then: 4-Methyl-2-oxopentanoate + CO2 <=> (2S)-2-Isopropyl-3-oxosuccinate (R01652). Non-enzymatic.

dTDP-L-Rha biosynthesis, Glc-1P => dTDP-L-Rha (module M00793, complete in this genome)
1. D-Glucose 1-phosphate <=> dTDP-glucose. dTTP + D-Glucose 1-phosphate <=> Diphosphate + dTDP-glucose (R02328, EC 2.7.7.24). Catalysed by glucose-1-phosphate thymidylyltransferase: rfbA (FAH66_08235).
2. dTDP-glucose <=> dTDP-4-oxo-6-deoxy-D-glucose. dTDP-glucose <=> dTDP-4-oxo-6-deoxy-D-glucose + H2O (R06513, EC 4.2.1.46). Catalysed by dTDP-glucose 4,6-dehydratase: rfbB (FAH66_08230).
3. dTDP-4-oxo-6-deoxy-D-glucose <=> dTDP-4-dehydro-beta-L-rhamnose (R06514, EC 5.1.3.13). Catalysed by dTDP-4-dehydrorhamnose 3,5-epimerase: rfbC (FAH66_08240).
4. dTDP-4-dehydro-beta-L-rhamnose <=> dTDP-L-rhamnose. dTDP-L-rhamnose + NADP+ <=> dTDP-4-dehydro-beta-L-rhamnose + NADPH + H+ (R02777, EC 1.1.1.133). Catalysed by dTDP-4-dehydrorhamnose reductase: rfbD (FAH66_04735).

Phenylalanine biosynthesis, chorismate => phenylpyruvate => phenylalanine (module M00024, complete in this genome)
1. Chorismate <=> Prephenate (R01715, EC 5.4.99.5). Catalysed by chorismate mutase / prephenate dehydratase: pheA (FAH66_02315).
2. Prephenate <=> Phenylpyruvate. Prephenate <=> Phenylpyruvate + H2O + CO2 (R01373, EC 4.2.1.51). Catalysed by chorismate mutase / prephenate dehydratase: pheA.
3. Phenylpyruvate <=> L-Phenylalanine. L-Phenylalanine + 2-Oxoglutarate <=> Phenylpyruvate + L-Glutamate (R00694, EC 2.6.1.1, 2.6.1.57, 2.6.1.9). Catalysed by aspartate aminotransferase: FAH66_06510; histidinol-phosphate aminotransferase: FAH66_00670; aromatic-amino-acid transaminase: FAH66_06555.

Cysteine biosynthesis, serine => cysteine (module M00021, complete in this genome)
1. L-Serine <=> O-Acetyl-L-serine. L-Serine + Acetyl-CoA <=> O-Acetyl-L-serine + CoA (R00586, EC 2.3.1.30). Catalysed by serine O-acetyltransferase: cysE (FAH66_06400).
2. O-Acetyl-L-serine + Hydrogen sulfide <=> L-Cysteine. O-Acetyl-L-serine + Hydrogen sulfide <=> L-Cysteine + Acetate (R00897, EC 2.5.1.47). Catalysed by cysteine synthase: cysK (FAH66_01175).

Riboflavin biosynthesis, plants and bacteria, GTP => riboflavin/FMN/FAD (module M00125, partly present)
1. GTP <=> 2,5-Diamino-6-(5-phospho-D-ribosylamino)pyrimidin-4(3H)-one. GTP + 4 H2O <=> Formate + 2,5-Diamino-6-(5-phospho-D-ribosylamino)pyrimidin-4(3H)-one + 2 Orthophosphate (R00425, EC 3.5.4.25). Catalysed by GTP cyclohydrolase II: ribA (FAH66_06310); 3,4-dihydroxy 2-butanone 4-phosphate synthase / GTP cyclohydrolase II: ribB (FAH66_02295).
2. 2,5-Diamino-6-(5-phospho-D-ribosylamino)pyrimidin-4(3H)-one <=> 5-Amino-6-(5'-phosphoribosylamino)uracil. 2,5-Diamino-6-(5-phospho-D-ribosylamino)pyrimidin-4(3H)-one + H2O <=> 5-Amino-6-(5'-phosphoribosylamino)uracil + Ammonia (R03459, EC 3.5.4.26). Catalysed by diaminohydroxyphosphoribosylaminopyrimidine deaminase / 5-amino-6-(5-phosphoribosylamino)uracil reductase: ribD (FAH66_10545).
3. 5-Amino-6-(5'-phosphoribosylamino)uracil <=> 5-Amino-6-(5'-phospho-D-ribitylamino)uracil. 5-Amino-6-(5'-phospho-D-ribitylamino)uracil + NADP+ <=> 5-Amino-6-(5'-phosphoribosylamino)uracil + NADPH + H+ (R03458, EC 1.1.1.193). Catalysed by diaminohydroxyphosphoribosylaminopyrimidine deaminase / 5-amino-6-(5-phosphoribosylamino)uracil reductase: ribD.
4. 5-Amino-6-(5'-phospho-D-ribitylamino)uracil <=> 5-Amino-6-(1-D-ribitylamino)uracil. Reaction R07280. No gene is listed for this step.
5. New starting compound: D-Ribulose 5-phosphate <=> L-3,4-Dihydroxybutan-2-one 4-phosphate. D-Ribulose 5-phosphate <=> L-3,4-Dihydroxybutan-2-one 4-phosphate + Formate (R07281, EC 4.1.99.12). Catalysed by 3,4-dihydroxy 2-butanone 4-phosphate synthase / GTP cyclohydrolase II: ribB.
6. 5-Amino-6-(1-D-ribitylamino)uracil + L-3,4-Dihydroxybutan-2-one 4-phosphate <=> 6,7-Dimethyl-8-(D-ribityl)lumazine. 5-Amino-6-(1-D-ribitylamino)uracil + L-3,4-Dihydroxybutan-2-one 4-phosphate <=> 6,7-Dimethyl-8-(D-ribityl)lumazine + 2 H2O + Orthophosphate (R04457, EC 2.5.1.78). Catalysed by 6,7-dimethyl-8-ribityllumazine synthase: FAH66_00930.
7. 6,7-Dimethyl-8-(D-ribityl)lumazine <=> Riboflavin. 2 6,7-Dimethyl-8-(D-ribityl)lumazine <=> Riboflavin + 5-Amino-6-(1-D-ribitylamino)uracil (R00066, EC 2.5.1.9). Catalysed by riboflavin synthase: FAH66_05095.
8. Riboflavin <=> FMN. ATP + Riboflavin <=> ADP + FMN (R00549, EC 2.7.1.26). Catalysed by riboflavin kinase / FMN adenylyltransferase: ribF (FAH66_05685).
9. FMN <=> FAD. ATP + FMN <=> Diphosphate + FAD (R00161, EC 2.7.7.2). Catalysed by riboflavin kinase / FMN adenylyltransferase: ribF.

C5 isoprenoid biosynthesis, non-mevalonate pathway (module M00096, partly present)
1. D-Glyceraldehyde 3-phosphate + Pyruvate <=> 1-Deoxy-D-xylulose 5-phosphate. Pyruvate + D-Glyceraldehyde 3-phosphate <=> 1-Deoxy-D-xylulose 5-phosphate + CO2 (R05636, EC 2.2.1.7). Catalysed by 1-deoxy-D-xylulose-5-phosphate synthase: FAH66_00045.
2. 1-Deoxy-D-xylulose 5-phosphate <=> 2-C-Methyl-D-erythritol 4-phosphate. 2-C-Methyl-D-erythritol 4-phosphate + NADP+ <=> 1-Deoxy-D-xylulose 5-phosphate + NADPH + H+ (R05688, EC 1.1.1.267). Catalysed by 1-deoxy-D-xylulose-5-phosphate reductoisomerase: FAH66_09705.
3. 2-C-Methyl-D-erythritol 4-phosphate <=> 4-(Cytidine 5'-diphospho)-2-C-methyl-D-erythritol. 2-C-Methyl-D-erythritol 4-phosphate + CTP <=> 4-(Cytidine 5'-diphospho)-2-C-methyl-D-erythritol + Diphosphate (R05633, EC 2.7.7.60). Catalysed by 2-C-methyl-D-erythritol 4-phosphate cytidylyltransferase: FAH66_04675.
4. 4-(Cytidine 5'-diphospho)-2-C-methyl-D-erythritol <=> 2-Phospho-4-(cytidine 5'-diphospho)-2-C-methyl-D-erythritol. 4-(Cytidine 5'-diphospho)-2-C-methyl-D-erythritol + ATP <=> 2-Phospho-4-(cytidine 5'-diphospho)-2-C-methyl-D-erythritol + ADP (R05634, EC 2.7.1.148). Catalysed by 4-diphosphocytidyl-2-C-methyl-D-erythritol kinase: ispE (FAH66_03420).
5. 2-Phospho-4-(cytidine 5'-diphospho)-2-C-methyl-D-erythritol <=> 2-C-Methyl-D-erythritol 2,4-cyclodiphosphate. 2-Phospho-4-(cytidine 5'-diphospho)-2-C-methyl-D-erythritol <=> 2-C-Methyl-D-erythritol 2,4-cyclodiphosphate + CMP (R05637, EC 4.6.1.12). Catalysed by 2-C-methyl-D-erythritol 2,4-cyclodiphosphate synthase: FAH66_04670.
6. 2-C-Methyl-D-erythritol 2,4-cyclodiphosphate <=> 1-Hydroxy-2-methyl-2-butenyl 4-diphosphate. 2-C-Methyl-D-erythritol 2,4-cyclodiphosphate + 2 Reduced ferredoxin <=> 1-Hydroxy-2-methyl-2-butenyl 4-diphosphate + H2O + 2 Oxidized ferredoxin (R08689, EC 1.17.7.1). Catalysed by (E)-4-hydroxy-3-methylbut-2-enyl-diphosphate synthase: ispG (FAH66_04910). Alternatively: 1-Hydroxy-2-methyl-2-butenyl 4-diphosphate + H2O + Oxidized flavodoxin <=> 2-C-Methyl-D-erythritol 2,4-cyclodiphosphate + Reduced flavodoxin (R10859, EC 1.17.7.3). Catalysed by (E)-4-hydroxy-3-methylbut-2-enyl-diphosphate synthase: ispG.
7. 1-Hydroxy-2-methyl-2-butenyl 4-diphosphate <=> Isopentenyl diphosphate. 1-Hydroxy-2-methyl-2-butenyl 4-diphosphate + 2 Reduced ferredoxin + 2 H+ <=> Isopentenyl diphosphate + 2 Oxidized ferredoxin + H2O (R05884, EC 1.17.7.4). Catalysed by 4-hydroxy-3-methylbut-2-en-1-yl diphosphate reductase: ispH (FAH66_07315).
8. Isopentenyl diphosphate <=> Dimethylallyl diphosphate. Reaction R01123. No gene is listed for this step.

Lysine biosynthesis, DAP aminotransferase pathway, aspartate => lysine (module M00527, partly present)
1. L-Aspartate <=> 4-Phospho-L-aspartate. Reaction R00480 (FAH66_01340), as in step 1 of module M00018.
2. 4-Phospho-L-aspartate <=> L-Aspartate 4-semialdehyde. Reaction R02291 (asd), as in step 2 of module M00018.
3. L-Aspartate 4-semialdehyde <=> (2S,4S)-4-Hydroxy-2,3,4,5-tetrahydrodipicolinate. L-Aspartate 4-semialdehyde + Pyruvate <=> (2S,4S)-4-Hydroxy-2,3,4,5-tetrahydrodipicolinate + H2O (R10147, EC 4.3.3.7). Catalysed by 4-hydroxy-tetrahydrodipicolinate synthase: FAH66_04785.
4. (2S,4S)-4-Hydroxy-2,3,4,5-tetrahydrodipicolinate <=> 2,3,4,5-Tetrahydrodipicolinate. 2,3,4,5-Tetrahydrodipicolinate + NAD+ + H2O <=> (2S,4S)-4-Hydroxy-2,3,4,5-tetrahydrodipicolinate + NADH + H+ (R04198, EC 1.17.1.8). Catalysed by 4-hydroxy-tetrahydrodipicolinate reductase: dapB (FAH66_10270). Alternatively: 2,3,4,5-Tetrahydrodipicolinate + NADP+ + H2O <=> (2S,4S)-4-Hydroxy-2,3,4,5-tetrahydrodipicolinate + NADPH + H+ (R04199, EC 1.17.1.8). Catalysed by 4-hydroxy-tetrahydrodipicolinate reductase: dapB.
5. 2,3,4,5-Tetrahydrodipicolinate <=> LL-2,6-Diaminoheptanedioate. Reaction R07613. No gene is listed for this step.
6. LL-2,6-Diaminoheptanedioate <=> meso-2,6-Diaminoheptanedioate (R02735, EC 5.1.1.7). Catalysed by diaminopimelate epimerase: dapF (FAH66_01165).
7. meso-2,6-Diaminoheptanedioate <=> L-Lysine. meso-2,6-Diaminoheptanedioate <=> L-Lysine + CO2 (R00451, EC 4.1.1.20). Catalysed by diaminopimelate decarboxylase: lysA (FAH66_07530).

Ornithine-ammonia cycle (module M00978, partly present)
1. Ammonia <=> L-Glutamine. ATP + L-Glutamate + Ammonia <=> ADP + Orthophosphate + L-Glutamine (R00253, EC 6.3.1.2). Catalysed by glutamine synthetase: glnA (FAH66_06860).
2. L-Glutamine <=> Carbamoyl phosphate. 2 ATP + L-Glutamine + HCO3- + H2O <=> 2 ADP + Orthophosphate + L-Glutamate + Carbamoyl phosphate (R00575, EC 6.3.5.5). Catalysed by carbamoyl-phosphate synthase large subunit: carB (FAH66_07275), FAH66_10510; carbamoyl-phosphate synthase small subunit: carA (FAH66_07255).
3. Carbamoyl phosphate <=> L-Citrulline. Carbamoyl phosphate + L-Ornithine <=> Orthophosphate + L-Citrulline (R01398, EC 2.1.3.3). Catalysed by ornithine carbamoyltransferase: argF (FAH66_00565).
4. L-Citrulline <=> N-(L-Arginino)succinate. ATP + L-Citrulline + L-Aspartate <=> AMP + Diphosphate + N-(L-Arginino)succinate (R01954, EC 6.3.4.5). Catalysed by argininosuccinate synthase: argG (FAH66_08450).
5. N-(L-Arginino)succinate <=> L-Arginine. N-(L-Arginino)succinate <=> Fumarate + L-Arginine (R01086, EC 4.3.2.1). Catalysed by argininosuccinate lyase: argH (FAH66_01615).
6. L-Arginine <=> CO2 + Ammonia. Reaction R13308. No gene is listed for this step.

Glyoxylate cycle (module M00012, partly present)
1. Acetyl-CoA + Oxaloacetate <=> Citrate. Citrate + CoA <=> Acetyl-CoA + H2O + Oxaloacetate (R00351, EC 2.3.3.1, 2.3.3.5). Catalysed by citrate synthase: gltA (FAH66_01225); 2-methylcitrate synthase: prpC (FAH66_03975).
2. Citrate <=> cis-Aconitate. Citrate <=> cis-Aconitate + H2O (R01325, EC 4.2.1.3). Catalysed by aconitate hydratase 2 / 2-methylisocitrate dehydratase: acnB (FAH66_01625).
3. cis-Aconitate <=> Isocitrate. Isocitrate <=> cis-Aconitate + H2O (R01900, EC 4.2.1.3). Catalysed by aconitate hydratase 2 / 2-methylisocitrate dehydratase: acnB.
4. Isocitrate <=> Glyoxylate. Reaction R00479. No gene is listed for this step.
5. Acetyl-CoA + Glyoxylate => (S)-Malate. Reaction R00472 or R00473 then R10612. No gene is listed for this step.
6. (S)-Malate <=> Oxaloacetate. (S)-Malate + NAD+ <=> Oxaloacetate + NADH + H+ (R00342, EC 1.1.1.37). Catalysed by malate dehydrogenase: FAH66_03680.

Pantothenate biosynthesis, valine/L-aspartate => pantothenate (module M00119, partly present)
1. L-Valine <=> 3-Methyl-2-oxobutanoic acid. Reaction R01214 (ilvE), as in step 5 of module M00019.
2. 3-Methyl-2-oxobutanoic acid <=> 2-Dehydropantoate. 5,10-Methylenetetrahydrofolate + 3-Methyl-2-oxobutanoic acid + H2O <=> Tetrahydrofolate + 2-Dehydropantoate (R01226, EC 2.1.2.11). Catalysed by 3-methyl-2-oxobutanoate hydroxymethyltransferase: panB (FAH66_05390).
3. 2-Dehydropantoate <=> (R)-Pantoate. Reaction R02472. No gene is listed for this step.
4. New starting compound: L-Aspartate <=> beta-Alanine. L-Aspartate <=> beta-Alanine + CO2 (R00489, EC 4.1.1.11). Catalysed by aspartate 1-decarboxylase: FAH66_05000.
5. (R)-Pantoate + beta-Alanine <=> Pantothenate. ATP + (R)-Pantoate + beta-Alanine <=> AMP + Diphosphate + Pantothenate (R02473, EC 6.3.2.1). Catalysed by pantoate--beta-alanine ligase: FAH66_05385.

C10-C20 isoprenoid biosynthesis, bacteria (module M00364, partly present)
1. Dimethylallyl diphosphate + Isopentenyl diphosphate <=> Geranyl diphosphate. Dimethylallyl diphosphate + Isopentenyl diphosphate <=> Diphosphate + Geranyl diphosphate (R01658, EC 2.5.1.1). Catalysed by farnesyl diphosphate synthase: FAH66_09405.
2. Geranyl diphosphate + Isopentenyl diphosphate <=> trans,trans-Farnesyl diphosphate. Geranyl diphosphate + Isopentenyl diphosphate <=> Diphosphate + trans,trans-Farnesyl diphosphate (R02003, EC 2.5.1.10). Catalysed by farnesyl diphosphate synthase: FAH66_09405.
3. trans,trans-Farnesyl diphosphate + Isopentenyl diphosphate <=> Geranylgeranyl diphosphate. Reaction R02061. No gene is listed for this step.

Further reactions
Geranylgeranyl diphosphate <=> Prephytoene diphosphate. 2 Geranylgeranyl diphosphate <=> Diphosphate + Prephytoene diphosphate (R02065, EC 2.5.1.32). Catalysed by 15-cis-phytoene synthase: hpnD (FAH66_06625).
Prephytoene diphosphate <=> 15-cis-Phytoene. Prephytoene diphosphate <=> Diphosphate + 15-cis-Phytoene (R04218, EC 2.5.1.32). Catalysed by 15-cis-phytoene synthase: hpnD.
trans-Anhydromevalonate 5-phosphate <=> Isopentenyl phosphate. trans-Anhydromevalonate 5-phosphate <=> Isopentenyl phosphate + CO2 (R12895, EC 4.1.1.126). Catalysed by flavin prenyltransferase: FAH66_07925.
2-Phosphoglycolate <=> Glycolate. 2-Phosphoglycolate + H2O <=> Glycolate + Orthophosphate (R01334, EC 3.1.3.18). Catalysed by phosphoglycolate phosphatase: FAH66_01795, FAH66_08020.
Hydrogen peroxide <=> Oxygen. 2 Hydrogen peroxide <=> Oxygen + 2 H2O (R00009, EC 1.11.1.6). Catalysed by catalase: FAH66_10235.
Glycine <=> L-Serine. 5,10-Methylenetetrahydrofolate + Glycine + H2O <=> Tetrahydrofolate + L-Serine (R00945, EC 2.1.2.1). Catalysed by glycine hydroxymethyltransferase: FAH66_03005.
Hydroxypyruvate <=> D-Glycerate. D-Glycerate + NAD+ <=> Hydroxypyruvate + NADH + H+ (R01388, EC 1.1.1.29). Catalysed by glycerate dehydrogenase: FAH66_09280.
